One subsystem of iJO1366 (dn8-bit/Muacc), a genome-scale metabolic model of Escherichia coli str. K-12 substr. MG1655: 246 reactions and 24 genes (part 1 of 2).

- H2O + phosphatidylethanolamine (ditetradec-7-enoyl, n-C14:1) → tetradecenoate (n-C14:1) + 1-Acyl-sn-glycero-3-phosphoethanolamine (n-C14:1) + H+ in the periplasm. Phospholipase A2 (phosphatidylethanolamine, n-C14:1) (periplasm) (EC 3.1.1.4), encoded by pldA [b3821].
- 1-Acyl-sn-glycero-3-phosphoethanolamine (n-C14:1) + H2O → tetradecenoate (n-C14:1) + sn-Glycero-3-phosphoethanolamine + H+ in the periplasm. Lysophospholipase L1 (2-acylglycerophosphoethanolamine, n-C14:1) (periplasm) (EC 3.1.1.5), encoded by tesA [b0494].
- sn-Glycero-3-phosphoethanolamine + H2O → Glycerol 3-phosphate + Ethanolamine + H+ in the periplasm. Glycerophosphodiester phosphodiesterase (Glycerophosphoethanolamine) (EC 3.1.4.46), encoded by glpQ [b2239].
- Phosphatidylglycerophosphate (didodecanoyl, n-C12:0) + H2O → Phosphate + Phosphatidylglycerol (didodecanoyl, n-C12:0) in the periplasm. phosphatidylglycerol phosphate phosphatase (periplasm, n-C14:0) (EC 3.1.3.27), encoded by pgpA [b0418] or pgpB [b1278].
- H2O + Phosphatidylglycerol (didodecanoyl, n-C12:0) → 1-Acyl-sn-glycero-3-phosphoglycerol (n-C12:0) + H+ + Dodecanoate (n-C12:0) in the periplasm. Phospholipase A2 (phosphatidylglycerol, n-C12:0) (periplasm) (EC 3.1.1.4), encoded by pldA [b3821].
- H2O + 1-Acyl-sn-glycero-3-phosphoglycerol (n-C12:0) → Glycerophosphoglycerol + H+ + Dodecanoate (n-C12:0) in the periplasm. Lysophospholipase L1 (2-acylglycerophosphoglycerol, n-C12:0) (periplasm) (EC 3.1.1.5), encoded by tesA [b0494].
- Glycerophosphoglycerol + H2O → Glycerol 3-phosphate + Glycerol + H+ in the periplasm. Glycerophosphodiester phosphodiesterase (Glycerophosphoglycerol) (EC 3.1.4.46), encoded by glpQ [b2239].
- 2 Phosphatidylglycerol (ditetradecanoyl, n-C14:0) ⇌ Glycerol + cardiolipin (tetratetradecanoyl, n-C14:0) in the periplasm. cardiolipin synthase (periplasmic, n-C14:0), encoded by clsA [b1249] or clsB [b0789].
- H2O + cardiolipin (tetratetradecanoyl, n-C14:0) → 1,2-ditetradecanoyl-sn-glycerol 3-phosphate + Phosphatidylglycerol (ditetradecanoyl, n-C14:0) + H+ in the periplasm. cardiolipin hydrolase (periplasm, n-C14:0), no gene assigned.
- 1,2-ditetradecanoyl-sn-glycerol 3-phosphate + H2O → 1-tetradecanoyl-sn-glycerol 3-phosphate + tetradecanoate (n-C14:0) + H+ in the periplasm. Phospholipase A2 (phosphatidate, n-C14:0) (periplasm) (EC 3.1.1.4), encoded by pldA [b3821].
- 1-tetradecanoyl-sn-glycerol 3-phosphate + H2O → Glycerol 3-phosphate + tetradecanoate (n-C14:0) + H+ in the periplasm. Lysophospholipase L1 (2-acylglycerophosphotidate, n-C14:0) (periplasm) (EC 3.1.1.5), encoded by tesA [b0494].
- 1,2-ditetradecanoyl-sn-glycerol 3-phosphate + H2O → 2-tetradecanoyl-sn-glycerol 3-phosphate + tetradecanoate (n-C14:0) in the periplasm. Phospholipase A1 (phosphatidate, n-C14:0) (periplasm) (EC 3.1.1.32), encoded by pldA [b3821].
- 1,2-ditetradecanoyl-sn-glycerol 3-phosphate + H2O → 1,2-Diacyl-sn-glycerol (ditetradecanoyl, n-C14:0) + Phosphate in the periplasm. Phosphatidate phosphatase (periplasmic, n-C14:0) (EC 3.1.3.4), encoded by pgpB [b1278].
- Phosphatidylglycerol (ditetradecanoyl, n-C14:0) + H2O → 2-Acyl-sn-glycero-3-phosphoglycerol (n-C14:0) + tetradecanoate (n-C14:0) + H+ in the periplasm. Phospholipase A1 (phosphatidylglycerol, n-C14:0) (periplasm) (EC 3.1.1.32), encoded by pldA [b3821].
- Phosphatidylglycerol (ditetradecanoyl, n-C14:0) + H2O → 1-Acyl-sn-glycero-3-phosphoglycerol (n-C14:0) + tetradecanoate (n-C14:0) + H+ in the periplasm. Phospholipase A2 (phosphatidylglycerol, n-C14:0) (periplasm) (EC 3.1.1.4), encoded by pldA [b3821].
- 1-Acyl-sn-glycero-3-phosphoglycerol (n-C14:0) + H2O → Glycerophosphoglycerol + tetradecanoate (n-C14:0) + H+ in the periplasm. Lysophospholipase L1 (2-acylglycerophosphoglycerol, n-C14:0) (periplasm) (EC 3.1.1.5), encoded by tesA [b0494].
- 2 Phosphatidylglycerol (dioctadecanoyl, n-C18:0) ⇌ Glycerol + cardiolipin (tetraoctadecanoyl, n-C18:0) in the periplasm. cardiolipin synthase (periplasmic, n-C18:0), encoded by clsB [b0789] or clsA [b1249].
- H2O + cardiolipin (tetraoctadecanoyl, n-C18:0) → 1,2-dioctadecanoyl-sn-glycerol 3-phosphate + H+ + Phosphatidylglycerol (dioctadecanoyl, n-C18:0) in the periplasm. cardiolipin hydrolase (periplasm, n-C18:0), no gene assigned.
- 1,2-dioctadecanoyl-sn-glycerol 3-phosphate + H2O → 1-octadecanoyl-sn-glycerol 3-phosphate + octadecanoate (n-C18:0) + H+ in the periplasm. Phospholipase A2 (phosphatidate, n-C18:0) (periplasm) (EC 3.1.1.4), encoded by pldA [b3821].
- 1-octadecanoyl-sn-glycerol 3-phosphate + H2O → Glycerol 3-phosphate + octadecanoate (n-C18:0) + H+ in the periplasm. Lysophospholipase L1 (2-acylglycerophosphotidate, n-C18:0) (periplasm) (EC 3.1.1.5), encoded by tesA [b0494].
- 1,2-dioctadecanoyl-sn-glycerol 3-phosphate + H2O → 2-octadecanoyl-sn-glycerol 3-phosphate + octadecanoate (n-C18:0) in the periplasm. Phospholipase A1 (phosphatidate, n-C18:0) (periplasm) (EC 3.1.1.32), encoded by pldA [b3821].
- 1,2-dioctadecanoyl-sn-glycerol 3-phosphate + H2O → Phosphate + 1,2-Diacyl-sn-glycerol (dioctadecanoyl, n-C18:0) in the periplasm. Phosphatidate phosphatase (periplasmic, n-C18:0) (EC 3.1.3.4), encoded by pgpB [b1278].
- H2O + Phosphatidylglycerol (dioctadecanoyl, n-C18:0) → 1-Acyl-sn-glycero-3-phosphoglycerol (n-C18:0) + octadecanoate (n-C18:0) + H+ in the periplasm. Phospholipase A2 (phosphatidylglycerol, n-C18:0) (periplasm) (EC 3.1.1.4), encoded by pldA [b3821].
- 1-Acyl-sn-glycero-3-phosphoglycerol (n-C18:0) + H2O → octadecanoate (n-C18:0) + Glycerophosphoglycerol + H+ in the periplasm. Lysophospholipase L1 (2-acylglycerophosphoglycerol, n-C18:0) (periplasm) (EC 3.1.1.5), encoded by tesA [b0494].
- H2O + Phosphatidylglycerol (dioctadecanoyl, n-C18:0) → octadecanoate (n-C18:0) + 2-Acyl-sn-glycero-3-phosphoglycerol (n-C18:0) + H+ in the periplasm. Phospholipase A1 (phosphatidylglycerol, n-C18:0) (periplasm) (EC 3.1.1.32), encoded by pldA [b3821].
- 2 Phosphatidylglycerol (ditetradec-7-enoyl, n-C14:1) ⇌ Glycerol + cardiolipin (tetratetradec-7-enoyl, n-C14:1) in the periplasm. cardiolipin synthase (periplasmic, n-C14:1), encoded by clsB [b0789] or clsA [b1249].
- H2O + cardiolipin (tetratetradec-7-enoyl, n-C14:1) → 1,2-ditetradec-7-enoyl-sn-glycerol 3-phosphate + Phosphatidylglycerol (ditetradec-7-enoyl, n-C14:1) + H+ in the periplasm. cardiolipin hydrolase (periplasm, n-C14:1), no gene assigned.
- 1,2-ditetradec-7-enoyl-sn-glycerol 3-phosphate + H2O → tetradecenoate (n-C14:1) + 2-tetradec-7-enoyl-sn-glycerol 3-phosphate in the periplasm. Phospholipase A1 (phosphatidate, n-C14:1) (periplasm) (EC 3.1.1.32), encoded by pldA [b3821].
- 1,2-ditetradec-7-enoyl-sn-glycerol 3-phosphate + H2O → 1,2-Diacyl-sn-glycerol (ditetradec-7-enoyl, n-C14:1) + Phosphate in the periplasm. Phosphatidate phosphatase (periplasmic, n-C14:1) (EC 3.1.3.4), encoded by pgpB [b1278].
- 1,2-ditetradec-7-enoyl-sn-glycerol 3-phosphate + H2O → tetradecenoate (n-C14:1) + 1-tetradec-7-enoyl-sn-glycerol 3-phosphate + H+ in the periplasm. Phospholipase A2 (phosphatidate, n-C14:1) (periplasm) (EC 3.1.1.4), encoded by pldA [b3821].
- 1-tetradec-7-enoyl-sn-glycerol 3-phosphate + H2O → tetradecenoate (n-C14:1) + Glycerol 3-phosphate + H+ in the periplasm. Lysophospholipase L1 (2-acylglycerophosphotidate, n-C14:1) (periplasm) (EC 3.1.1.5), encoded by tesA [b0494].
- H2O + Phosphatidylglycerol (ditetradec-7-enoyl, n-C14:1) → tetradecenoate (n-C14:1) + 1-Acyl-sn-glycero-3-phosphoglycerol (n-C14:1) + H+ in the periplasm. Phospholipase A2 (phosphatidylglycerol, n-C14:1) (periplasm) (EC 3.1.1.4), encoded by pldA [b3821].
- 1-Acyl-sn-glycero-3-phosphoglycerol (n-C14:1) + H2O → tetradecenoate (n-C14:1) + Glycerophosphoglycerol + H+ in the periplasm. Lysophospholipase L1 (2-acylglycerophosphoglycerol, n-C14:1) (periplasm) (EC 3.1.1.5), encoded by tesA [b0494].
- H2O + Phosphatidylglycerol (ditetradec-7-enoyl, n-C14:1) → tetradecenoate (n-C14:1) + 2-Acyl-sn-glycero-3-phosphoglycerol (n-C14:1) + H+ in the periplasm. Phospholipase A1 (phosphatidylglycerol, n-C14:1) (periplasm) (EC 3.1.1.32), encoded by pldA [b3821].
- 2 Phosphatidylglycerol (dioctadec-11-enoyl, n-C18:1) ⇌ Glycerol + cardiolipin (tetraoctadec-11-enoyl, n-C18:1) in the periplasm. cardiolipin synthase (periplasmic, n-C18:1), encoded by clsB [b0789] or clsA [b1249].
- H2O + cardiolipin (tetraoctadec-11-enoyl, n-C18:1) → 1,2-dioctadec-11-enoyl-sn-glycerol 3-phosphate + Phosphatidylglycerol (dioctadec-11-enoyl, n-C18:1) + H+ in the periplasm. cardiolipin hydrolase (periplasm, n-C18:1), no gene assigned.
- 1,2-dioctadec-11-enoyl-sn-glycerol 3-phosphate + H2O → 2-octadec-11-enoyl-sn-glycerol 3-phosphate + octadecenoate (n-C18:1) in the periplasm. Phospholipase A1 (phosphatidate, n-C18:1) (periplasm) (EC 3.1.1.32), encoded by pldA [b3821].
- 1,2-dioctadec-11-enoyl-sn-glycerol 3-phosphate + H2O → Phosphate + 1,2-Diacyl-sn-glycerol (dioctadec-11-enoyl, n-C18:1) in the periplasm. Phosphatidate phosphatase (periplasmic, n-C18:1) (EC 3.1.3.4), encoded by pgpB [b1278].
- 1,2-dioctadec-11-enoyl-sn-glycerol 3-phosphate + H2O → 1-octadec-11-enoyl-sn-glycerol 3-phosphate + octadecenoate (n-C18:1) + H+ in the periplasm. Phospholipase A2 (phosphatidate, n-C18:1) (periplasm) (EC 3.1.1.4), encoded by pldA [b3821].
- 1-octadec-11-enoyl-sn-glycerol 3-phosphate + H2O → Glycerol 3-phosphate + octadecenoate (n-C18:1) + H+ in the periplasm. Lysophospholipase L1 (2-acylglycerophosphotidate, n-C18:1) (periplasm) (EC 3.1.1.5), encoded by tesA [b0494].
- H2O + Phosphatidylglycerol (dioctadec-11-enoyl, n-C18:1) → 1-Acyl-sn-glycero-3-phosphoglycerol (n-C18:1) + octadecenoate (n-C18:1) + H+ in the periplasm. Phospholipase A2 (phosphatidylglycerol, n-C18:1) (periplasm) (EC 3.1.1.4), encoded by pldA [b3821].
- 1-Acyl-sn-glycero-3-phosphoglycerol (n-C18:1) + H2O → Glycerophosphoglycerol + octadecenoate (n-C18:1) + H+ in the periplasm. Lysophospholipase L1 (2-acylglycerophosphoglycerol, n-C18:1) (periplasm) (EC 3.1.1.5), encoded by tesA [b0494].
- H2O + Phosphatidylglycerol (dioctadec-11-enoyl, n-C18:1) → 2-Acyl-sn-glycero-3-phosphoglycerol (n-C18:1) + octadecenoate (n-C18:1) + H+ in the periplasm. Phospholipase A1 (phosphatidylglycerol, n-C18:1) (periplasm) (EC 3.1.1.32), encoded by pldA [b3821].
- 2 Phosphatidylglycerol (didodecanoyl, n-C12:0) ⇌ Glycerol + cardiolipin (tetradodecanoyl, n-C12:0) in the periplasm. cardiolipin synthase (periplasmic, n-C12:0), encoded by clsB [b0789] or clsA [b1249].
- H2O + cardiolipin (tetradodecanoyl, n-C12:0) → 1,2-didodecanoyl-sn-glycerol 3-phosphate + Phosphatidylglycerol (didodecanoyl, n-C12:0) + H+ in the periplasm. cardiolipin hydrolase (periplasm, n-C12:0), no gene assigned.
- 1,2-didodecanoyl-sn-glycerol 3-phosphate + H2O → 1,2-Diacyl-sn-glycerol (didodecanoyl, n-C12:0) + Phosphate in the periplasm. Phosphatidate phosphatase (periplasmic, n-C12:0) (EC 3.1.3.4), encoded by pgpB [b1278].
- 1,2-didodecanoyl-sn-glycerol 3-phosphate + H2O → 1-dodecanoyl-sn-glycerol 3-phosphate + H+ + Dodecanoate (n-C12:0) in the periplasm. Phospholipase A2 (phosphatidate, n-C12:0) (periplasm) (EC 3.1.1.4), encoded by pldA [b3821].
- H2O + 1-dodecanoyl-sn-glycerol 3-phosphate → Glycerol 3-phosphate + H+ + Dodecanoate (n-C12:0) in the periplasm. Lysophospholipase L1 (2-acylglycerophosphotidate, n-C12:0) (periplasm) (EC 3.1.1.5), encoded by tesA [b0494].
- 1,2-didodecanoyl-sn-glycerol 3-phosphate + H2O → 2-dodecanoyl-sn-glycerol 3-phosphate + Dodecanoate (n-C12:0) in the periplasm. Phospholipase A1 (phosphatidate, n-C12:0) (periplasm) (EC 3.1.1.32), encoded by pldA [b3821].
- H2O + Phosphatidylglycerol (didodecanoyl, n-C12:0) → 2-Acyl-sn-glycero-3-phosphoglycerol (n-C12:0) + H+ + Dodecanoate (n-C12:0) in the periplasm. Phospholipase A1 (phosphatidylglycerol, n-C12:0) (periplasm) (EC 3.1.1.32), encoded by pldA [b3821].
- 2 Phosphatidylglycerol (dihexadecanoyl, n-C16:0) ⇌ cardiolipin (tetrahexadecanoyl, n-C16:0) + Glycerol in the periplasm. cardiolipin synthase (periplasmic, n-C16:0), encoded by clsB [b0789] or clsA [b1249].
- cardiolipin (tetrahexadecanoyl, n-C16:0) + H2O → 1,2-dihexadecanoyl-sn-glycerol 3-phosphate + H+ + Phosphatidylglycerol (dihexadecanoyl, n-C16:0) in the periplasm. cardiolipin hydrolase (periplasm, n-C16:0), no gene assigned.
- 1,2-dihexadecanoyl-sn-glycerol 3-phosphate + H2O → 1,2-Diacyl-sn-glycerol (dihexadecanoyl, n-C16:0) + Phosphate in the periplasm. Phosphatidate phosphatase (periplasmic, n-C16:0) (EC 3.1.3.4), encoded by pgpB [b1278].
- 1,2-dihexadecanoyl-sn-glycerol 3-phosphate + H2O → 1-hexadecanoyl-sn-glycerol 3-phosphate + H+ + Hexadecanoate (n-C16:0) in the periplasm. Phospholipase A2 (phosphatidate, n-C16:0) (periplasm) (EC 3.1.1.4), encoded by pldA [b3821].
- H2O + 1-hexadecanoyl-sn-glycerol 3-phosphate → Glycerol 3-phosphate + H+ + Hexadecanoate (n-C16:0) in the periplasm. Lysophospholipase L1 (2-acylglycerophosphotidate, n-C16:0) (periplasm) (EC 3.1.1.5), encoded by tesA [b0494].
- 1,2-dihexadecanoyl-sn-glycerol 3-phosphate + H2O → 2-hexadecanoyl-sn-glycerol 3-phosphate + Hexadecanoate (n-C16:0) in the periplasm. Phospholipase A1 (phosphatidate, n-C16:0) (periplasm) (EC 3.1.1.32), encoded by pldA [b3821].
- H2O + Phosphatidylglycerol (dihexadecanoyl, n-C16:0) → 1-Acyl-sn-glycero-3-phosphoglycerol (n-C16:0) + H+ + Hexadecanoate (n-C16:0) in the periplasm. Phospholipase A2 (phosphatidylglycerol, n-C16:0) (periplasm) (EC 3.1.1.4), encoded by pldA [b3821].
- H2O + 1-Acyl-sn-glycero-3-phosphoglycerol (n-C16:0) → Glycerophosphoglycerol + H+ + Hexadecanoate (n-C16:0) in the periplasm. Lysophospholipase L1 (2-acylglycerophosphoglycerol, n-C16:0) (periplasm) (EC 3.1.1.5), encoded by tesA [b0494].
- H2O + Phosphatidylglycerol (dihexadecanoyl, n-C16:0) → 2-Acyl-sn-glycero-3-phosphoglycerol (n-C16:0) + H+ + Hexadecanoate (n-C16:0) in the periplasm. Phospholipase A1 (phosphatidylglycerol, n-C16:0) (periplasm) (EC 3.1.1.32), encoded by pldA [b3821].
- 2 Phosphatidylglycerol (dihexadec-9-enoyl, n-C16:1) ⇌ Glycerol + cardiolipin (tetrahexadec-9-enoyl, n-C16:1) in the periplasm. cardiolipin synthase (periplasmic, n-C16:1), encoded by clsA [b1249] or clsB [b0789].
- H2O + cardiolipin (tetrahexadec-9-enoyl, n-C16:1) → Phosphatidylglycerol (dihexadec-9-enoyl, n-C16:1) + 1,2-dihexadec-9-enoyl-sn-glycerol 3-phosphate + H+ in the periplasm. cardiolipin hydrolase (periplasm, n-C16:1), no gene assigned.
- H2O + 1,2-dihexadec-9-enoyl-sn-glycerol 3-phosphate → 1,2-Diacyl-sn-glycerol (dihexadec-9-enoyl, n-C16:1) + Phosphate in the periplasm. Phosphatidate phosphatase (periplasmic, n-C16:1) (EC 3.1.3.4), encoded by pgpB [b1278].
- H2O + 1,2-dihexadec-9-enoyl-sn-glycerol 3-phosphate → 1-hexadec-9-enoyl-sn-glycerol 3-phosphate + Hexadecenoate (n-C16:1) + H+ in the periplasm. Phospholipase A2 (phosphatidate, n-C16:1) (periplasm) (EC 3.1.1.4), encoded by pldA [b3821].
- 1-hexadec-9-enoyl-sn-glycerol 3-phosphate + H2O → Glycerol 3-phosphate + Hexadecenoate (n-C16:1) + H+ in the periplasm. Lysophospholipase L1 (2-acylglycerophosphotidate, n-C16:1) (periplasm) (EC 3.1.1.5), encoded by tesA [b0494].
- H2O + 1,2-dihexadec-9-enoyl-sn-glycerol 3-phosphate → Hexadecenoate (n-C16:1) + 2-hexadec-9-enoyl-sn-glycerol 3-phosphate in the periplasm. Phospholipase A1 (phosphatidate, n-C16:1) (periplasm) (EC 3.1.1.32), encoded by pldA [b3821].
- Phosphatidylglycerol (dihexadec-9-enoyl, n-C16:1) + H2O → 2-Acyl-sn-glycero-3-phosphoglycerol (n-C16:1) + Hexadecenoate (n-C16:1) + H+ in the periplasm. Phospholipase A1 (phosphatidylglycerol, n-C16:1) (periplasm) (EC 3.1.1.32), encoded by pldA [b3821].
- Phosphatidylglycerol (dihexadec-9-enoyl, n-C16:1) + H2O → Hexadecenoate (n-C16:1) + 1-Acyl-sn-glycero-3-phosphoglycerol (n-C16:1) + H+ in the periplasm. Phospholipase A2 (phosphatidylglycerol, n-C16:1) (periplasm) (EC 3.1.1.4), encoded by pldA [b3821].
- 1-Acyl-sn-glycero-3-phosphoglycerol (n-C16:1) + H2O → Glycerophosphoglycerol + Hexadecenoate (n-C16:1) + H+ in the periplasm. Lysophospholipase L1 (2-acylglycerophosphoglycerol, n-C16:1) (periplasm) (EC 3.1.1.5), encoded by tesA [b0494].
- 2-hexadec-9-enoyl-sn-glycerol 3-phosphate + H2O → Hexadecenoate (n-C16:1) + 2 H+ + Glycerol 3-phosphate in the cytoplasm. Lysophospholipase L2 (2-acylglycerophosphotidate, n-C16:1) (EC 3.1.1.5), encoded by pldB [b3825].
- Dodecanoly-phosphate (n-C12:0) + Glycerol 3-phosphate → H+ + Phosphate + 1-dodecanoyl-sn-glycerol 3-phosphate in the cytoplasm. acyl-phosphate:glycerol-3-phosphate acyltransferase (C12:0), encoded by plsY [b3059].
- Dodecanoyl-ACP (n-C12:0ACP) + 1-dodecanoyl-sn-glycerol 3-phosphate → acyl carrier protein + 1,2-didodecanoyl-sn-glycerol 3-phosphate in the cytoplasm. 1-tetradecanoyl-sn-glycerol 3-phosphate O-acyltransferase (n-C12:0) (EC 2.3.1.51), encoded by plsC [b3018].
- H+ + CTP + 1,2-didodecanoyl-sn-glycerol 3-phosphate → Diphosphate + CDP-1,2-didodecanoylglycerol in the cytoplasm. CDP-diacylglycerol synthetase (n-C12:0) (EC 2.7.7.41), encoded by cdsA [b0175].
- CDP-1,2-didodecanoylglycerol + Glycerol 3-phosphate → H+ + Phosphatidylglycerophosphate (didodecanoyl, n-C12:0) + CMP in the cytoplasm. Phosphatidylglycerol synthase (n-C12:0) (EC 2.7.8.5), encoded by pgsA [b1912].
- Phosphatidylglycerophosphate (didodecanoyl, n-C12:0) + H2O → Phosphatidylglycerol (didodecanoyl, n-C12:0) + Phosphate in the cytoplasm. phosphatidylglycerol phosphate phosphatase (n-C14:0) (EC 3.1.3.27), encoded by pgpB [b1278] or pgpA [b0418].
- 2-Acyl-sn-glycero-3-phosphoglycerol (n-C12:0) + Phosphatidylglycerol (didodecanoyl, n-C12:0) → acyl phosphatidylglycerol (n-C12:0) + Glycerophosphoglycerol in the cytoplasm. Lysophospholipase L2 (acyltransferase, 2-acyl-glycerophosphoglycerol, n-C12:0), encoded by pldB [b3825].
- Glycerophosphoglycerol + H2O → H+ + Glycerol + Glycerol 3-phosphate in the cytoplasm. Glycerophosphodiester phosphodiesterase (Glycerophosphoglycerol) (EC 3.1.4.46), encoded by ugpQ [b3449].
- CDP-1,2-ditetradec-7-enoylglycerol + Glycerol 3-phosphate → Phosphatidylglycerophosphate (ditetradec-7-enoyl, n-C14:1) + H+ + CMP in the cytoplasm. Phosphatidylglycerol synthase (n-C14:1) (EC 2.7.8.5), encoded by pgsA [b1912].
- Phosphatidylglycerophosphate (ditetradec-7-enoyl, n-C14:1) + H2O → Phosphatidylglycerol (ditetradec-7-enoyl, n-C14:1) + Phosphate in the cytoplasm. phosphatidylglycerol phosphate phosphatase (n-C14:1) (EC 3.1.3.27), encoded by pgpB [b1278] or pgpA [b0418].
- 2-Acyl-sn-glycero-3-phosphoglycerol (n-C14:1) + Phosphatidylglycerol (ditetradec-7-enoyl, n-C14:1) → Glycerophosphoglycerol + acyl phosphatidylglycerol (n-C14:1) in the cytoplasm. Lysophospholipase L2 (acyltransferase, 2-acyl-glycerophosphoglycerol, n-C14:1), encoded by pldB [b3825].
- Phosphatidylglycerol (ditetradec-7-enoyl, n-C14:1) + 2-Acyl-sn-glycero-3-phosphoethanolamine (n-C14:1) → sn-Glycero-3-phosphoethanolamine + acyl phosphatidylglycerol (n-C14:1) in the cytoplasm. Lysophospholipase L2 (acyltransferase, 2-acyl-glycerophosphoethanolamine, n-C14:1), encoded by pldB [b3825].
- sn-Glycero-3-phosphoethanolamine + H2O → H+ + Ethanolamine + Glycerol 3-phosphate in the cytoplasm. Glycerophosphodiester phosphodiesterase (Glycerophosphoethanolamine) (EC 3.1.4.46), encoded by ugpQ [b3449].
- CDP-1,2-ditetradecanoylglycerol + Glycerol 3-phosphate → Phosphatidylglycerophosphate (ditetradecanoyl, n-C14:0) + H+ + CMP in the cytoplasm. Phosphatidylglycerol synthase (n-C14:0) (EC 2.7.8.5), encoded by pgsA [b1912].
- Phosphatidylglycerophosphate (ditetradecanoyl, n-C14:0) + H2O → Phosphatidylglycerol (ditetradecanoyl, n-C14:0) + Phosphate in the cytoplasm. phosphatidylglycerol phosphate phosphatase (n-C14:0) (EC 3.1.3.27), encoded by pgpB [b1278] or pgpA [b0418].
- 2-Acyl-sn-glycero-3-phosphoglycerol (n-C14:0) + Phosphatidylglycerol (ditetradecanoyl, n-C14:0) → Glycerophosphoglycerol + acyl phosphatidylglycerol (n-C14:0) in the cytoplasm. Lysophospholipase L2 (acyltransferase, 2-acyl-glycerophosphoglycerol, n-C14:0), encoded by pldB [b3825].
- Phosphatidylglycerol (ditetradecanoyl, n-C14:0) + 2-Acyl-sn-glycero-3-phosphoethanolamine (n-C14:0) → sn-Glycero-3-phosphoethanolamine + acyl phosphatidylglycerol (n-C14:0) in the cytoplasm. Lysophospholipase L2 (acyltransferase, 2-acyl-glycerophosphoethanolamine, n-C14:0), encoded by pldB [b3825].
- Hexadecanoyl-phosphate (n-C16:1) + Glycerol 3-phosphate → 1-hexadec-9-enoyl-sn-glycerol 3-phosphate + H+ + Phosphate in the cytoplasm. acyl-phosphate:glycerol-3-phosphate acyltransferase (C16:1), encoded by plsY [b3059].
- 1-hexadec-9-enoyl-sn-glycerol 3-phosphate + cis-hexadec-9-enoyl-[acyl-carrier protein] (n-C16:1) → 1,2-dihexadec-9-enoyl-sn-glycerol 3-phosphate + acyl carrier protein in the cytoplasm. 1-hexadec-7-enoyl-sn-glycerol 3-phosphate O-acyltransferase (n-C16:1) (EC 2.3.1.51), encoded by plsC [b3018].
- H+ + CTP + 1,2-dihexadec-9-enoyl-sn-glycerol 3-phosphate → Diphosphate + CDP-1,2-dihexadec-9-enoylglycerol in the cytoplasm. CDP-diacylglycerol synthetase (n-C16:1) (EC 2.7.7.41), encoded by cdsA [b0175].
- CDP-1,2-dihexadec-9-enoylglycerol + Glycerol 3-phosphate → H+ + Phosphatidylglycerophosphate (dihexadec-9-enoyl, n-C16:1) + CMP in the cytoplasm. Phosphatidylglycerol synthase (n-C16:1) (EC 2.7.8.5), encoded by pgsA [b1912].
- Phosphatidylglycerophosphate (dihexadec-9-enoyl, n-C16:1) + H2O → Phosphatidylglycerol (dihexadec-9-enoyl, n-C16:1) + Phosphate in the cytoplasm. phosphatidylglycerol phosphate phosphatase (n-C16:1) (EC 3.1.3.27), encoded by pgpB [b1278] or pgpA [b0418].
- 2-Acyl-sn-glycero-3-phosphoglycerol (n-C16:1) + Phosphatidylglycerol (dihexadec-9-enoyl, n-C16:1) → Glycerophosphoglycerol + acyl phosphatidylglycerol (n-C16:1) in the cytoplasm. Lysophospholipase L2 (acyltransferase, 2-acyl-glycerophosphoglycerol, n-C16:1), encoded by pldB [b3825].
- 2 S-Adenosyl-L-methionine + Phosphatidylglycerol (dihexadec-9-enoyl, n-C16:1) → 2 H+ + 2 S-Adenosyl-L-homocysteine + cyclopropane phosphatidylglycerol (dihexadec-9,10-cyclo-anoyl, n-C16:0 cyclo) in the cytoplasm. cyclopropane fatty acid synthase (Phosphatidylglycerol, n-C16:0) (EC 2.1.1.79), encoded by cfa [b1661].
- Phosphatidylglycerol (dihexadec-9-enoyl, n-C16:1) + 2-Acyl-sn-glycero-3-phosphoethanolamine (n-C16:1) → sn-Glycero-3-phosphoethanolamine + acyl phosphatidylglycerol (n-C16:1) in the cytoplasm. Lysophospholipase L2 (acyltransferase, 2-acyl-glycerophosphoethanolamine, n-C16:1), encoded by pldB [b3825].
- L-Serine + CDP-1,2-dihexadec-9-enoylglycerol → H+ + phosphatidylserine (dihexadec-9-enoyl, n-C16:1) + CMP in the cytoplasm. Phosphatidylserine syntase (n-C16:1) (EC 2.7.8.8), encoded by pssA [b2585].
- H+ + phosphatidylserine (dihexadec-9-enoyl, n-C16:1) → CO2 + phosphatidylethanolamine (dihexadec-9enoyl, n-C16:1) in the cytoplasm. Phosphatidylserine decarboxylase (n-C16:1) (EC 4.1.1.65), encoded by psd [b4160].
- 2 S-Adenosyl-L-methionine + phosphatidylethanolamine (dihexadec-9enoyl, n-C16:1) → 2 H+ + cyclopropane phosphatidylethanolamine (dihexadec-9,10-cyclo-anoyl, n-C16:0 cyclo) + 2 S-Adenosyl-L-homocysteine in the cytoplasm. cyclopropane fatty acid synthase (Phosphatidylethanolamine, n-C16:0) (EC 2.1.1.79), encoded by cfa [b1661].
- H2O + CDP-1,2-dihexadec-9-enoylglycerol → 2 H+ + CMP + 1,2-dihexadec-9-enoyl-sn-glycerol 3-phosphate in the cytoplasm. CDP-Diacylglycerol pyrophostatase (n-C16:1) (EC 3.6.1.26), encoded by cdh [b3918].
- H2O + 1,2-dihexadec-9-enoyl-sn-glycerol 3-phosphate → 1,2-Diacyl-sn-glycerol (dihexadec-9-enoyl, n-C16:1) + Phosphate in the cytoplasm. Phosphatidate phosphatase (n-C16:1) (EC 3.1.3.4), encoded by pgpB [b1278].
- 1,2-Diacyl-sn-glycerol (dihexadec-9-enoyl, n-C16:1) + ATP → H+ + ADP + 1,2-dihexadec-9-enoyl-sn-glycerol 3-phosphate in the cytoplasm. diacylglycerol kinase (n-C16:1) (EC 2.7.1.107), encoded by dgkA [b4042].
- Hexadecanoyl-phosphate (n-C16:0) + Glycerol 3-phosphate → H+ + 1-hexadecanoyl-sn-glycerol 3-phosphate + Phosphate in the cytoplasm. acyl-phosphate:glycerol-3-phosphate acyltransferase (C16:0), encoded by plsY [b3059].
- 1-hexadecanoyl-sn-glycerol 3-phosphate + Palmitoyl-ACP (n-C16:0ACP) → 1,2-dihexadecanoyl-sn-glycerol 3-phosphate + acyl carrier protein in the cytoplasm. 1-hexadecanoyl-sn-glycerol 3-phosphate O-acyltransferase (n-C16:0) (EC 2.3.1.51), encoded by plsC [b3018].
- H+ + CTP + 1,2-dihexadecanoyl-sn-glycerol 3-phosphate → Diphosphate + CDP-1,2-dihexadecanoylglycerol in the cytoplasm. CDP-diacylglycerol synthetase (n-C16:0) (EC 2.7.7.41), encoded by cdsA [b0175].
- CDP-1,2-dihexadecanoylglycerol + Glycerol 3-phosphate → H+ + Phosphatidylglycerophosphate (dihexadecanoyl, n-C16:0) + CMP in the cytoplasm. Phosphatidylglycerol synthase (n-C16:0) (EC 2.7.8.5), encoded by pgsA [b1912].
- Phosphatidylglycerophosphate (dihexadecanoyl, n-C16:0) + H2O → Phosphatidylglycerol (dihexadecanoyl, n-C16:0) + Phosphate in the cytoplasm. phosphatidylglycerol phosphate phosphatase (n-C16:0) (EC 3.1.3.27), encoded by pgpA [b0418] or pgpB [b1278].
- 2-Acyl-sn-glycero-3-phosphoglycerol (n-C16:0) + Phosphatidylglycerol (dihexadecanoyl, n-C16:0) → Glycerophosphoglycerol + acyl phosphatidylglycerol (n-C16:0) in the cytoplasm. Lysophospholipase L2 (acyltransferase, 2-acyl-glycerophosphoglycerol, n-C16:0), encoded by pldB [b3825].
- Phosphatidylglycerol (dihexadecanoyl, n-C16:0) + 2-Acyl-sn-glycero-3-phosphoethanolamine (n-C16:0) → sn-Glycero-3-phosphoethanolamine + acyl phosphatidylglycerol (n-C16:0) in the cytoplasm. Lysophospholipase L2 (acyltransferase, 2-acyl-glycerophosphoethanolamine, n-C16:0), encoded by pldB [b3825].
- L-Serine + CDP-1,2-dihexadecanoylglycerol → phosphatidylserine (dihexadecanoyl, n-C16:0) + H+ + CMP in the cytoplasm. Phosphatidylserine syntase (n-C16:0) (EC 2.7.8.8), encoded by pssA [b2585].
- phosphatidylserine (dihexadecanoyl, n-C16:0) + H+ → CO2 + phosphatidylethanolamine (dihexadecanoyl, n-C16:0) in the cytoplasm. Phosphatidylserine decarboxylase (n-C16:0) (EC 4.1.1.65), encoded by psd [b4160].
- H2O + CDP-1,2-dihexadecanoylglycerol → 2 H+ + CMP + 1,2-dihexadecanoyl-sn-glycerol 3-phosphate in the cytoplasm. CDP-Diacylglycerol pyrophostatase (n-C16:0) (EC 3.6.1.26), encoded by cdh [b3918].
- H2O + 1,2-dihexadecanoyl-sn-glycerol 3-phosphate → 1,2-Diacyl-sn-glycerol (dihexadecanoyl, n-C16:0) + Phosphate in the cytoplasm. Phosphatidate phosphatase (n-C16:0) (EC 3.1.3.4), encoded by pgpB [b1278].
- 1,2-Diacyl-sn-glycerol (dihexadecanoyl, n-C16:0) + ATP → H+ + 1,2-dihexadecanoyl-sn-glycerol 3-phosphate + ADP in the cytoplasm. diacylglycerol kinase (n-C16:0) (EC 2.7.1.107), encoded by dgkA [b4042].
- CDP-1,2-dioctadecanoylglycerol + Glycerol 3-phosphate → H+ + CMP + Phosphatidylglycerophosphate (dioctadecanoyl, n-C18:0) in the cytoplasm. Phosphatidylglycerol synthase (n-C18:0) (EC 2.7.8.5), encoded by pgsA [b1912].
- H2O + Phosphatidylglycerophosphate (dioctadecanoyl, n-C18:0) → Phosphatidylglycerol (dioctadecanoyl, n-C18:0) + Phosphate in the cytoplasm. phosphatidylglycerol phosphate phosphatase (n-C18:0) (EC 3.1.3.27), encoded by pgpA [b0418] or pgpB [b1278].
- 2-Acyl-sn-glycero-3-phosphoglycerol (n-C18:0) + Phosphatidylglycerol (dioctadecanoyl, n-C18:0) → Glycerophosphoglycerol + acyl phosphatidylglycerol (n-C18:0) in the cytoplasm. Lysophospholipase L2 (acyltransferase, 2-acyl-glycerophosphoglycerol, n-C18:0), encoded by pldB [b3825].
- Phosphatidylglycerol (dioctadecanoyl, n-C18:0) + 2-Acyl-sn-glycero-3-phosphoethanolamine (n-C18:0) → sn-Glycero-3-phosphoethanolamine + acyl phosphatidylglycerol (n-C18:0) in the cytoplasm. Lysophospholipase L2 (acyltransferase, 2-acyl-glycerophosphoethanolamine, n-C18:0), encoded by pldB [b3825].
- CDP-1,2-dioctadec-11-enoylglycerol + Glycerol 3-phosphate → H+ + CMP + Phosphatidylglycerophosphate (dioctadec-11-enoyl, n-C18:1) in the cytoplasm. Phosphatidylglycerol synthase (n-C18:1) (EC 2.7.8.5), encoded by pgsA [b1912].
- H2O + Phosphatidylglycerophosphate (dioctadec-11-enoyl, n-C18:1) → Phosphatidylglycerol (dioctadec-11-enoyl, n-C18:1) + Phosphate in the cytoplasm. phosphatidylglycerol phosphate phosphatase (n-C18:1) (EC 3.1.3.27), encoded by pgpB [b1278] or pgpA [b0418].
- 2 S-Adenosyl-L-methionine + Phosphatidylglycerol (dioctadec-11-enoyl, n-C18:1) → 2 H+ + 2 S-Adenosyl-L-homocysteine + cyclopropane phosphatidylglycerol (dioctadec-11,12-cyclo-anoyl, n-C18:0 cyclo) in the cytoplasm. cyclopropane fatty acid synthase (Phosphatidylglycerol, n-C18:0) (EC 2.1.1.79), encoded by cfa [b1661].
- 2-Acyl-sn-glycero-3-phosphoglycerol (n-C18:1) + Phosphatidylglycerol (dioctadec-11-enoyl, n-C18:1) → acyl phosphatidylglycerol (n-C18:1) + Glycerophosphoglycerol in the cytoplasm. Lysophospholipase L2 (acyltransferase, 2-acyl-glycerophosphoglycerol, n-C18:1), encoded by pldB [b3825].
- Phosphatidylglycerol (dioctadec-11-enoyl, n-C18:1) + 2-Acyl-sn-glycero-3-phosphoethanolamine (n-C18:1) → acyl phosphatidylglycerol (n-C18:1) + sn-Glycero-3-phosphoethanolamine in the cytoplasm. Lysophospholipase L2 (acyltransferase, 2-acyl-glycerophosphoethanolamine, n-C18:1), encoded by pldB [b3825].
- Tetradecanoyl-phosphate (n-C14:1) + Glycerol 3-phosphate → 1-tetradec-7-enoyl-sn-glycerol 3-phosphate + H+ + Phosphate in the cytoplasm. acyl-phosphate:glycerol-3-phosphate acyltransferase (C14:1), encoded by plsY [b3059].
- 1-tetradec-7-enoyl-sn-glycerol 3-phosphate + cis-tetradec-7-enoyl-[acyl-carrier protein] (n-C14:1) → 1,2-ditetradec-7-enoyl-sn-glycerol 3-phosphate + acyl carrier protein in the cytoplasm. 1-tetradec-7-enoyl-sn-glycerol 3-phosphate O-acyltransferase (n-C14:1) (EC 2.3.1.51), encoded by plsC [b3018].

Subsystem: Glycerophospholipid Metabolism